Elusimicrobium_minutum_Pei191_SEED_model (yw595/SEED): Reactions with no subsystem (part 2 of 3)
Organism: Elusimicrobium minutum Pei191
448 reactions and 136 genes.

141. Phosphatidylserine decarboxylase (n-C18:0), EC 4.1.1.65
   2 H+ + phosphatidylserine dioctadecanoyl <-> CO2 + phosphatidylethanolamine dioctadecanoyl  (cytosol)
   Genes: peg.120

142. stearoyl-1-acylglycerol-3-phosphate O-acyltransferase, EC 2.3.1.51
   strcoa + 1-octadecanoyl-sn-glycerol 3-phosphate -> CoA + 1,2-dioctadecanoyl-sn-glycerol 3-phosphate  (cytosol)
   Genes: peg.563

143. glycerol-3-phosphate acyltransferase (C14:0), EC 2.3.1.15
   Glycerol-3-phosphate + Myristoyl-ACP -> ACP + 1-tetradecanoyl-sn-glycerol 3-phosphate  (cytosol)
   Genes: peg.1164 and peg.686

144. 1-tetradecanoyl-sn-glycerol 3-phosphate O-acyltransferase (n-C14:0), EC 2.3.1.51
   Myristoyl-ACP + 1-tetradecanoyl-sn-glycerol 3-phosphate -> ACP + 1,2-ditetradecanoyl-sn-glycerol 3-phosphate  (cytosol)
   Genes: peg.563

145. CDP-diacylglycerol synthetase (n-C14:0), EC 2.7.7.41
   CTP + 1,2-ditetradecanoyl-sn-glycerol 3-phosphate <-> PPi + CDP-1,2-ditetradecanoylglycerol  (cytosol)
   Genes: peg.720

146. Phosphatidylserine syntase (n-C14:0), EC 2.7.8.8
   L-Serine + CDP-1,2-ditetradecanoylglycerol -> CMP + H+ + phosphatidylserine ditetradecanoyl  (cytosol)
   Genes: peg.121

147. Phosphatidylserine decarboxylase (n-C14:0), EC 4.1.1.65
   2 H+ + phosphatidylserine ditetradecanoyl <-> CO2 + phosphatidylethanolamine ditetradecanoyl  (cytosol)
   Genes: peg.120

148. Phosphatidylglycerol synthase (n-C14:0), EC 2.7.8.5
   Glycerol-3-phosphate + CDP-1,2-ditetradecanoylglycerol <-> CMP + Phosphatidylglycerophosphate ditetradecanoyl  (cytosol)
   Genes: peg.454

149. phosphatidylglycerol phosphate phosphatase (n-C14:0), EC 3.1.3.27
   H2O + Phosphatidylglycerophosphate ditetradecanoyl -> Phosphate + H+ + Phosphatidylglycerol ditetradecanoyl  (cytosol)
   Genes: peg.455

150. myristoyl-1-acylglycerol-3-phosphate O-acyltransferase, EC 2.3.1.51
   Myristoyl-CoA + 1-tetradecanoyl-sn-glycerol 3-phosphate -> CoA + 1,2-ditetradecanoyl-sn-glycerol 3-phosphate  (cytosol)
   Genes: peg.563

151. isotetradecanoyl-glycerol-3-phosphate O-acyltransferase, EC 2.3.1.15
   Glycerol-3-phosphate + fa1coa -> CoA + 1-isotetradecanoyl-sn-glycerol 3-phosphate  (cytosol)
   Genes: peg.1164 and peg.686

152. isotetradecanoyl-1-acylglycerol-3-phosphate O-acyltransferase, EC 2.3.1.51
   fa1coa + 1-isotetradecanoyl-sn-glycerol 3-phosphate -> CoA + 1,2-diisotetradecanoyl-sn-glycerol 3-phosphate  (cytosol)
   Genes: peg.563

153. isotetradecanoyl-phosphatidate cytidylyltransferase, EC 2.7.7.41
   CTP + 1,2-diisotetradecanoyl-sn-glycerol 3-phosphate <-> PPi + CDP-1,2-diisotetradecanoylglycerol  (cytosol)
   Genes: peg.720

154. isotetradecanoyl-CDPdiacylglycerol-serine O-phosphatidyltransferase, EC 2.7.8.8
   L-Serine + CDP-1,2-diisotetradecanoylglycerol -> CMP + H+ + Diisotetradecanoylphosphatidylserine  (cytosol)
   Genes: peg.121

155. isotetradecanoyl-phosphatidylserine decarboxylase, EC 4.1.1.65
   2 H+ + Diisotetradecanoylphosphatidylserine <-> CO2 + Diisotetradecanoylphosphatidylethanolamine  (cytosol)
   Genes: peg.120

156. isotetradecanoyl-CDPdiacylglycerol:sn-glycerol-3-phosphate 3-phosphatidyltransferase, EC 2.7.8.5
   Glycerol-3-phosphate + CDP-1,2-diisotetradecanoylglycerol <-> CMP + Diisotetradecanoylphosphatidylglycerophosphate  (cytosol)
   Genes: peg.454

157. isotetradecanoyl-Phosphatidylglycerophosphate phosphohydrolase, EC 3.1.3.27
   H2O + Diisotetradecanoylphosphatidylglycerophosphate -> Phosphate + H+ + Diisotetradecanoylphosphatidylglycerol  (cytosol)
   Genes: peg.455

158. Phosphatidylglycerol synthase (n-C18:1), EC 2.7.8.5
   Glycerol-3-phosphate + CDP-1,2-dioctadec-11-enoylglycerol <-> CMP + Phosphatidylglycerophosphate dioctadec-11-enoyl  (cytosol)
   Genes: peg.454

159. phosphatidylglycerol phosphate phosphatase (n-C18:1), EC 3.1.3.27
   H2O + Phosphatidylglycerophosphate dioctadec-11-enoyl -> Phosphate + H+ + Phosphatidylglycerol dioctadec-11-enoyl  (cytosol)
   Genes: peg.455

160. isopentadecanoyl-glycerol-3-phosphate O-acyltransferase, EC 2.3.1.15
   Glycerol-3-phosphate + fa3coa -> CoA + 1-isopentadecanoyl-sn-glycerol 3-phosphate  (cytosol)
   Genes: peg.1164 and peg.686

161. isopentadecanoyl-1-acylglycerol-3-phosphate O-acyltransferase, EC 2.3.1.51
   fa3coa + 1-isopentadecanoyl-sn-glycerol 3-phosphate -> CoA + 1,2-diisopentadecanoyl-sn-glycerol 3-phosphate  (cytosol)
   Genes: peg.563

162. isopentadecanoyl-phosphatidate cytidylyltransferase, EC 2.7.7.41
   CTP + 1,2-diisopentadecanoyl-sn-glycerol 3-phosphate <-> PPi + CDP-1,2-diisopentadecanoylglycerol  (cytosol)
   Genes: peg.720

163. isopentadecanoyl-CDPdiacylglycerol:sn-glycerol-3-phosphate 3-phosphatidyltransferase, EC 2.7.8.5
   Glycerol-3-phosphate + CDP-1,2-diisopentadecanoylglycerol <-> CMP + Diisopentadecanoylphosphatidylglycerophosphate  (cytosol)
   Genes: peg.454

164. isopentadecanoyl-Phosphatidylglycerophosphate phosphohydrolase, EC 3.1.3.27
   H2O + Diisopentadecanoylphosphatidylglycerophosphate -> Phosphate + H+ + Diisopentadecanoylphosphatidylglycerol  (cytosol)
   Genes: peg.455

165. isopentadecanoyl-CDPdiacylglycerol-serine O-phosphatidyltransferase, EC 2.7.8.8
   L-Serine + CDP-1,2-diisopentadecanoylglycerol -> CMP + H+ + Diisopentadecanoylphosphatidylserine  (cytosol)
   Genes: peg.121

166. isopentadecanoyl-phosphatidylserine decarboxylase, EC 4.1.1.65
   2 H+ + Diisopentadecanoylphosphatidylserine <-> CO2 + Diisopentadecanoylphosphatidylethanolamine  (cytosol)
   Genes: peg.120

167. isohexadecanoyl-CDPdiacylglycerol:sn-glycerol-3-phosphate 3-phosphatidyltransferase, EC 2.7.8.5
   Glycerol-3-phosphate + CDP-1,2-diisohexadecanoylglycerol <-> CMP + Diisohexadecanoylphosphatidylglycerophosphate  (cytosol)
   Genes: peg.454

168. isohexadecanoyl-Phosphatidylglycerophosphate phosphohydrolase, EC 3.1.3.27
   H2O + Diisohexadecanoylphosphatidylglycerophosphate -> Phosphate + H+ + Diisohexadecanoylphosphatidylglycerol  (cytosol)
   Genes: peg.455

169. glycerol-3-phosphate acyltransferase (C16:1), EC 2.3.1.15
   Glycerol-3-phosphate + Hexadecenoyl-ACP -> ACP + 1-hexadec-9-enoyl-sn-glycerol 3-phosphate  (cytosol)
   Genes: peg.1164 and peg.686

170. 1-hexadec-7-enoyl-sn-glycerol 3-phosphate O-acyltransferase (n-C16:1), EC 2.3.1.51
   Hexadecenoyl-ACP + 1-hexadec-9-enoyl-sn-glycerol 3-phosphate -> ACP + 1,2-dihexadec-9-enoyl-sn-glycerol 3-phosphate  (cytosol)
   Genes: peg.563

171. CDP-diacylglycerol synthetase (n-C16:1), EC 2.7.7.41
   CTP + 1,2-dihexadec-9-enoyl-sn-glycerol 3-phosphate <-> PPi + CDP-1,2-dihexadec-9-enoylglycerol  (cytosol)
   Genes: peg.720

172. Phosphatidylserine syntase (n-C16:1), EC 2.7.8.8
   L-Serine + CDP-1,2-dihexadec-9-enoylglycerol -> CMP + H+ + phosphatidylserine dihexadec-9-enoyl  (cytosol)
   Genes: peg.121

173. Phosphatidylserine decarboxylase (n-C16:1), EC 4.1.1.65
   2 H+ + phosphatidylserine dihexadec-9-enoyl <-> CO2 + phosphatidylethanolamine dihexadec-9enoyl  (cytosol)
   Genes: peg.120

174. anteisoheptadecanoyl-glycerol-3-phosphate O-acyltransferase, EC 2.3.1.15
   Glycerol-3-phosphate + fa12coa -> CoA + 1-anteisoheptadecanoyl-sn-glycerol 3-phosphate  (cytosol)
   Genes: peg.1164 and peg.686

175. isohexadecanoyl-glycerol-3-phosphate O-acyltransferase, EC 2.3.1.15
   Glycerol-3-phosphate + fa6coa -> CoA + 1-isohexadecanoyl-sn-glycerol 3-phosphate  (cytosol)
   Genes: peg.1164 and peg.686

176. isohexadecanoyl-1-acylglycerol-3-phosphate O-acyltransferase, EC 2.3.1.51
   fa6coa + 1-isohexadecanoyl-sn-glycerol 3-phosphate -> CoA + 1,2-diisohexadecanoyl-sn-glycerol 3-phosphate  (cytosol)
   Genes: peg.563

177. isohexadecanoyl-phosphatidate cytidylyltransferase, EC 2.7.7.41
   CTP + 1,2-diisohexadecanoyl-sn-glycerol 3-phosphate <-> PPi + CDP-1,2-diisohexadecanoylglycerol  (cytosol)
   Genes: peg.720

178. isohexadecanoyl-CDPdiacylglycerol-serine O-phosphatidyltransferase, EC 2.7.8.8
   L-Serine + CDP-1,2-diisohexadecanoylglycerol -> CMP + H+ + Diisohexadecanoylphosphatidylserine  (cytosol)
   Genes: peg.121

179. isohexadecanoyl-phosphatidylserine decarboxylase, EC 4.1.1.65
   2 H+ + Diisohexadecanoylphosphatidylserine <-> CO2 + Diisohexadecanoylphosphatidylethanolamine  (cytosol)
   Genes: peg.120

180. glycerol-3-phosphate acyltransferase (C18:1), EC 2.3.1.15
   Glycerol-3-phosphate + Octadecenoyl-ACP -> ACP + 1-octadec-11-enoyl-sn-glycerol 3-phosphate  (cytosol)
   Genes: peg.1164 and peg.686

181. 1-octadec-7-enoyl-sn-glycerol 3-phosphate O-acyltransferase (n-C18:1), EC 2.3.1.51
   Octadecenoyl-ACP + 1-octadec-11-enoyl-sn-glycerol 3-phosphate -> ACP + 1,2-dioctadec-11-enoyl-sn-glycerol 3-phosphate  (cytosol)
   Genes: peg.563

182. CDP-diacylglycerol synthetase (n-C18:1), EC 2.7.7.41
   CTP + 1,2-dioctadec-11-enoyl-sn-glycerol 3-phosphate <-> PPi + CDP-1,2-dioctadec-11-enoylglycerol  (cytosol)
   Genes: peg.720

183. Phosphatidylserine syntase (n-C18:1), EC 2.7.8.8
   L-Serine + CDP-1,2-dioctadec-11-enoylglycerol -> CMP + H+ + phosphatidylserine dioctadec-11-enoyl  (cytosol)
   Genes: peg.121

184. Phosphatidylserine decarboxylase (n-C18:1), EC 4.1.1.65
   2 H+ + phosphatidylserine dioctadec-11-enoyl <-> CO2 + phosphatidylethanolamine dioctadec-11-enoyl  (cytosol)
   Genes: peg.120

185. myristoyl-glycerol-3-phosphate O-acyltransferase, EC 2.3.1.15
   Glycerol-3-phosphate + Myristoyl-CoA -> CoA + 1-tetradecanoyl-sn-glycerol 3-phosphate  (cytosol)
   Genes: peg.1164 and peg.686

186. glycerol-3-phosphate acyltransferase (C16:0), EC 2.3.1.15
   Glycerol-3-phosphate + Palmitoyl-ACP -> ACP + 1-hexadecanoyl-sn-glycerol 3-phosphate  (cytosol)
   Genes: peg.1164 and peg.686

187. stearoyl-glycerol-3-phosphate O-acyltransferase, EC 2.3.1.15
   Glycerol-3-phosphate + strcoa -> CoA + 1-octadecanoyl-sn-glycerol 3-phosphate  (cytosol)
   Genes: peg.1164 and peg.686

188. 4-methyl-3-oxo-hexanoyl-ACP:NADP+ oxidoreductase, EC 1.1.1.0
   NADPH + H+ + 4-methyl-3-oxo-hexanoyl-ACP <-> NADP + 4-methyl-3-hydroxy-hexanoyl-ACP  (cytosol)
   Genes: (peg.315) or (peg.687)

189. 4-methyl-3-hydroxy-hexanoyl-ACP hydro-lyase, EC 4.2.1.0
   4-methyl-3-hydroxy-hexanoyl-ACP <-> H2O + 4-methyl-trans-hex-2-enoyl-ACP  (cytosol)
   Genes: peg.80

190. 4-methyl-trans-hex-2-enoyl-ACP:NAD+ oxidoreductase (A-specific), EC 1.3.1.0
   NADH + H+ + 4-methyl-trans-hex-2-enoyl-ACP -> NAD + 4-methyl-hexanoyl-ACP  (cytosol)
   Genes: GAPFILLING

191. 5-methyl-3-oxo-hexanoyl-ACP:NADP+ oxidoreductase, EC 1.1.1.0
   NADPH + H+ + 5-methyl-3-oxo-hexanoyl-ACP <-> NADP + 5-methyl-3-hydroxy-hexanoyl-ACP  (cytosol)
   Genes: (peg.315) or (peg.687)

192. 5-methyl-3-hydroxy-hexanoyl-ACP hydro-lyase, EC 4.2.1.0
   5-methyl-3-hydroxy-hexanoyl-ACP <-> H2O + 5-methyl-trans-hex-2-enoyl-ACP  (cytosol)
   Genes: peg.80

193. 5-methyl-trans-hex-2-enoyl-ACP:NAD+ oxidoreductase (A-specific), EC 1.3.1.0
   NADH + H+ + 5-methyl-trans-hex-2-enoyl-ACP -> NAD + 5-methyl-hexanoyl-ACP  (cytosol)
   Genes: GAPFILLING

194. L-glutamate 5-semialdehyde dehydratase (spontaneous)
   L-Glutamate5-semialdehyde -> H2O + H+ + 1-Pyrroline-5-carboxylate  (cytosol)
   Genes: none (spontaneous)

195. aminopeptidase
   H2O + H+ + met-L-ala-L <-> L-Alanine + L-Methionine  (cytosol)
   Genes: (peg.1456) or (peg.762 and peg.763)

196. aminopeptidase
   H2O + ala-L-Thr-L <-> L-Alanine + L-Threonine  (cytosol)
   Genes: (peg.1456) or (peg.762 and peg.763)

197. aminopeptidase, EC 3.4.13.18
   H2O + Ala-Leu <-> L-Alanine + L-Leucine  (cytosol)
   Genes: (peg.1456) or (peg.762 and peg.763)

198. aminopeptidase, EC 3.4.13.18
   H2O + Ala-His <-> L-Alanine + L-Histidine  (cytosol)
   Genes: (peg.1456) or (peg.762 and peg.763)

199. N-Acetylmuramoyl-Ala amidohydrolase, EC 3.5.1.28
   H2O + N-Acetylmuramoyl-Ala <-> L-Alanine + N-Acetyl-D-muramoate  (cytosol)
   Genes: peg.237

200. aminopeptidase, EC 3.4.13.18
   H2O + Ala-Gln <-> L-Alanine + L-Glutamine  (cytosol)
   Genes: (peg.1456) or (peg.762 and peg.763)

201. aminopeptidase, EC 3.4.13.18
   H2O + L-alanylglycine <-> Glycine + L-Alanine  (cytosol)
   Genes: (peg.1456) or (peg.762 and peg.763)

202. membrane alanyl aminopeptidase, EC 3.4.11.2
   H2O + Cys-Gly <-> Glycine + L-Cysteine  (cytosol)
   Genes: (peg.1456) or (peg.762 and peg.763)

203. aminopeptidase, EC 3.4.13.18
   H2O + Gly-Gln <-> Glycine + L-Glutamine  (cytosol)
   Genes: (peg.1456) or (peg.762 and peg.763)

204. aminopeptidase
   H2O + gly-asn-L <-> Glycine + L-Asparagine  (cytosol)
   Genes: (peg.1456) or (peg.762 and peg.763)

205. Carbon-dioxide:L-glutamine amido-ligase (ADP-forming,, EC 6.3.5.5
   H2O + 2 ATP + L-Glutamine + H2CO3 -> 2 ADP + Phosphate + L-Glutamate + H+ + Carbamoylphosphate  (cytosol)
   Genes: peg.1079

206. Carbamoyl-phosphate:L-aspartate carbamoyltransferase, EC 2.1.3.2
   L-Aspartate + Carbamoylphosphate -> Phosphate + 2 H+ + N-Carbamoyl-L-aspartate  (cytosol)
   Genes: peg.756

207. (S)-Dihydroorotate amidohydrolase, EC 3.5.2.3
   H2O + S-Dihydroorotate <-> H+ + N-Carbamoyl-L-aspartate  (cytosol)
   Genes: peg.757

208. rxn05144
   L-Glutamine + Glyceraldehyde3-phosphate + D-Ribulose5-phosphate -> 3 H2O + Phosphate + Pyridoxal phosphate + L-Glutamate + 2 H+  (cytosol)
   Genes: GAPFILLING

209. thiazole phosphate synthesis
   ATP + L-Tyrosine + L-Cysteine + 1-deoxy-D-xylulose5-phosphate -> H2O + CO2 + PPi + AMP + L-Alanine + 4-Methyl-5--2-phosphoethyl-thiazole + 4-Hydroxy-benzylalcohol  (cytosol)
   Genes: peg.1391 and peg.450

210. aminopeptidase, EC 3.4.13.18
   H2O + ala-L-asp-L <-> L-Alanine + L-Aspartate  (cytosol)
   Genes: (peg.1456) or (peg.762 and peg.763)

211. UDP-N-acetylmuramate:L-alanine ligase (ADP-forming), EC 6.3.2.8
   ATP + L-Alanine + UDP-MurNAc -> ADP + Phosphate + H+ + UDP-N-acetylmuramoyl-L-alanine  (cytosol)
   Genes: peg.39

212. UDP-N-acetylmuramoyl-L-alanine:D-glutamate ligase(ADP-forming), EC 6.3.2.9
   ATP + D-Glutamate + UDP-N-acetylmuramoyl-L-alanine -> ADP + Phosphate + H+ + UDP-N-acetylmuramoyl-L-alanyl-D-glutamate  (cytosol)
   Genes: peg.1572

213. L-Aspartic acid:oxygen oxidoreductase (deaminating), EC 1.4.3.2
   H2O + O2 + L-Aspartate -> NH3 + H2O2 + Oxaloacetate  (cytosol)
   Genes: peg.337

214. phosphopantothenate-cysteine ligase, EC 6.3.2.5
   CTP + L-Cysteine + 4-phosphopantothenate -> PPi + CMP + (R)-4'-Phosphopantothenoyl-L-cysteine  (cytosol)
   Genes: GAPFILLING

215. N-[(R)-4'-Phosphopantothenoyl]-L-cysteine carboxy-lyase, EC 4.1.1.36
   H+ + (R)-4'-Phosphopantothenoyl-L-cysteine -> CO2 + Phosphopantetheine  (cytosol)
   Genes: GAPFILLING

216. L-methionine:oxidized-thioredoxin S-oxidoreductase, EC 1.8.4.13
   H2O + L-Methionine + trdox <-> L-Methionine S-oxide + trdrd  (cytosol)
   Genes: peg.1445

217. Ribonucleotide reductase: GTP, EC 1.17.4.2
   GTP + trdrd -> H2O + dGTP + trdox  (cytosol)
   Genes: (peg.1103 and peg.1104) or (peg.1243 and peg.1244)

218. ATP:nucleoside-diphosphate phosphatransferase, EC 2.7.4.6
   ATP + dGDP <-> ADP + dGTP  (cytosol)
   Genes: peg.1588

219. Ribonucleotide reductase: ATP, EC 1.17.4.2
   ATP + trdrd -> H2O + dATP + trdox  (cytosol)
   Genes: (peg.1103 and peg.1104) or (peg.1243 and peg.1244)

220. guanylate kinase (GMP:dATP), EC 2.7.4.8
   dATP + GMP <-> GDP + dADP  (cytosol)
   Genes: peg.882

221. ATP:nucleoside-diphosphate phosphatransferase, EC 2.7.4.6
   ATP + dADP <-> ADP + dATP  (cytosol)
   Genes: peg.1588

222. Ribonucleotide reductase: UTP, EC 1.17.4.2
   UTP + trdrd -> H2O + dUTP + trdox  (cytosol)
   Genes: (peg.1103 and peg.1104) or (peg.1243 and peg.1244)

223. hydrogen peroxide reductase (thioredoxin), EC 1.11.1.-
   H2O2 + trdrd -> 2 H2O + trdox  (cytosol)
   Genes: (peg.1060) or (peg.510)

224. Ribonucleotide reductase: CTP, EC 1.17.4.2
   CTP + trdrd -> H2O + dCTP + trdox  (cytosol)
   Genes: (peg.1103 and peg.1104) or (peg.1243 and peg.1244)

225. Pantothenate sodium symporter
   PAN [extracellular] + Na+_Na [extracellular] <-> PAN [cytosol] + Na+_Na [cytosol]
   Genes: GAPFILLING

226. FACOAL170(ISO), EC 6.2.1.3
   ATP + CoA + H+ + fa11 -> PPi + AMP + fa11coa  (cytosol)
   Genes: (peg.1056) or (peg.1293)

227. Propanoate:CoA ligase (ADP-forming), EC 6.2.1.13
   ATP + CoA + Propionate <-> ADP + Phosphate + Propionyl-CoA  (cytosol)
   Genes: peg.897

228. Octadecanoate transport via proton symport
   H+ [extracellular] + ocdca [extracellular] <-> H+ [cytosol] + ocdca [cytosol]
   Genes: (peg.1043) or (peg.952)

229. fatty-acid--CoA ligase (octadecanoate), EC 6.2.1.3
   ATP + CoA + H+ + ocdca -> PPi + AMP + strcoa  (cytosol)
   Genes: (peg.1056) or (peg.1293)

230. Dipeptide transport via ABC system (met-ala), EC 3.A.1.5.-
   H2O [cytosol] + ATP [cytosol] + met-L-ala-L [extracellular] -> ADP [cytosol] + Phosphate [cytosol] + H+ [cytosol] + met-L-ala-L [cytosol]
   Genes: (peg.1289 and peg.1290 and peg.1291 and peg.1292) or (peg.137)

231. Glucose-phosphotransferase (PTS) system
   D-Glucose [extracellular] + Phosphoenolpyruvate [cytosol] <-> Pyruvate [cytosol] + D-glucose-6-phosphate [cytosol]
   Genes: peg.967 and peg.135

232. N-Acetyl-D-glucosamine transport via PEP:Pyr PTS
   Phosphoenolpyruvate [cytosol] + N-Acetyl-D-glucosamine [extracellular] <-> Pyruvate [cytosol] + N-Acetyl-D-glucosamine 6-phosphate [cytosol]
   Genes: peg.1408 and peg.135

233. D-mannose transport via PEP:Pyr PTS
   Phosphoenolpyruvate [cytosol] + D-Mannose [extracellular] <-> Pyruvate [cytosol] + D-mannose-6-phosphate [cytosol]
   Genes: peg.132 and peg.133 and peg.135

234. maltose transport via PEP:Pyr PTS
   Phosphoenolpyruvate [cytosol] + Maltose [extracellular] <-> Pyruvate [cytosol] + maltose-6-phosphate [cytosol]
   Genes: peg.967 and peg.135

235. Phosphoenolpyruvate:glycerone phosphotransferase, EC 2.7.1.121
   Phosphoenolpyruvate + Glycerone <-> Pyruvate + Glycerone-phosphate  (cytosol)
   Genes: peg.135

236. Galactitol transport via PEP:Pyr PTS
   Phosphoenolpyruvate [cytosol] + Dulcose [extracellular] <-> Pyruvate [cytosol] + Galactitol 1-phosphate [cytosol]
   Genes: peg.135

237. Fructose transport via PEP:Pyr PTS (f6p generating)
   Phosphoenolpyruvate [cytosol] + D-Fructose [extracellular] <-> Pyruvate [cytosol] + D-fructose-6-phosphate [cytosol]
   Genes: peg.135

238. D-glucosamine transport via PEP:Pyr PTS
   Phosphoenolpyruvate [cytosol] + GLUM [extracellular] <-> Pyruvate [cytosol] + D-Glucosamine phosphate [cytosol]
   Genes: peg.135

239. N-acetyl-D-mannosamine transport via PTS
   Phosphoenolpyruvate [cytosol] + N-Acetyl-D-mannosamine [extracellular] <-> Pyruvate [cytosol] + N-Acetylmannosamine 6-phosphate [cytosol]
   Genes: peg.135

240. mannitol transport via PEP:Pyr PTS
   Phosphoenolpyruvate [cytosol] + D-Mannitol [extracellular] <-> Pyruvate [cytosol] + D-mannitol-1-phosphate [cytosol]
   Genes: peg.135

241. sucrose transport via PEP:Pyr PTS
   Phosphoenolpyruvate [cytosol] + Sucrose [extracellular] <-> Pyruvate [cytosol] + 6-Phosphosucrose [cytosol]
   Genes: peg.135

242. D-fructose transport via PEP:Pyr PTS
   Phosphoenolpyruvate [cytosol] + D-Fructose [extracellular] <-> Pyruvate [cytosol] + D-fructose-1-phosphate [cytosol]
   Genes: peg.135

243. trehalose transport via PEP:Pyr PTS, EC 2.7.1.69
   Phosphoenolpyruvate [cytosol] + TRHL [extracellular] <-> Pyruvate [cytosol] + Trehalose 6-phosphate [cytosol]
   Genes: peg.135

244. D-sorbitol transport via PEP:Pyr PTS
   Phosphoenolpyruvate [cytosol] + Sorbitol [extracellular] <-> Pyruvate [cytosol] + Sorbitol 6-phosphate [cytosol]
   Genes: peg.135

245. D-Fructose 1-phosphate D-glyceraldehyde-3-phosphate-lyase, EC 4.1.2.13
   D-fructose-1-phosphate <-> Glycerone-phosphate + D-Glyceraldehyde  (cytosol)
   Genes: peg.361

246. Glycerone phosphate phosphohydrolase (alkaline optimum), EC 3.1.3.1
   H2O + Glycerone-phosphate -> Phosphate + H+ + Glycerone  (cytosol)
   Genes: peg.1275

247. alpha-D-Glucose 6-phosphate ketol-isomerase, EC 5.1.3.15
   D-glucose-6-phosphate <-> beta-D-Glucose 6-phosphate  (cytosol)
   Genes: peg.1169

248. alpha-D-Glucose 1-phosphate 1,6-phosphomutase, EC 5.4.2.5
   Glucose-1-phosphate <-> D-glucose-6-phosphate  (cytosol)
   Genes: (peg.378) or (peg.1326)

249. Dipeptide transport via ABC system (gly-asp), EC 3.6.3.23
   H2O [cytosol] + ATP [cytosol] + gly-asp-L [extracellular] -> ADP [cytosol] + Phosphate [cytosol] + H+ [cytosol] + gly-asp-L [cytosol]
   Genes: (peg.1289 and peg.1290 and peg.1291 and peg.1292) or (peg.137)

250. Mercury (Hg+2) ABC transporter
   H2O [cytosol] + ATP [cytosol] + Hg2+ [cytosol] -> ADP [cytosol] + Phosphate [cytosol] + H+ [cytosol] + Hg2+ [extracellular]
   Genes: peg.1194

251. isoheptadecanoyl-lipoteichoic acid synthesis (n=24), linked, N-acetylglucosamine substituted, EC 2.7.8.-
   24 UDP-N-acetylglucosamine + Isoheptadecanoyllipoteichoic acid (n=24), linked, unsubstituted <-> 24 UDP + Isoheptadecanoyllipoteichoic acid (n=24), linked, N-acetyl-D-glucosamine  (cytosol)
   Genes: peg.935

252. Dipeptide transport via ABC system (ala-leu), EC 3.6.3.23, 3.A.1.5.-
   H2O [cytosol] + ATP [cytosol] + Ala-Leu [extracellular] -> ADP [cytosol] + Phosphate [cytosol] + H+ [cytosol] + Ala-Leu [cytosol]
   Genes: (peg.1289 and peg.1290 and peg.1291 and peg.1292) or (peg.137)

253. sulfate transport in via proton symport, EC 2.A.53.-.-
   Sulfate [extracellular] + H+ [extracellular] <-> Sulfate [cytosol] + H+ [cytosol]
   Genes: peg.415

254. ATP:GTP 3'-pyrophosphotransferase, EC 2.7.6.5
   ATP + GTP <-> AMP + Guanosine 5'-triphosphate,3'-diphosphate  (cytosol)
   Genes: peg.1567

255. magnesium transport in/out via permease (no H+), EC 1.A.35.-.-
   Mg_Mg [extracellular] -> Mg_Mg [cytosol]
   Genes: peg.572

256. Gly-Cys ABC transporters, EC 3.A.1.5.-
   H2O [cytosol] + ATP [cytosol] + Gly-Cys [extracellular] -> ADP [cytosol] + Phosphate [cytosol] + Gly-Cys [cytosol]
   Genes: (peg.1289 and peg.1290 and peg.1291 and peg.1292) or (peg.137)

257. Undecaprenyl-diphospho-N-acetylmuramoyl-(N-acetylglucosamine)-, EC 6.3.1.2
   ATP + NH3 + Undecaprenyl-diphospho-N-acetylmuramoyl-(N-acetylglucosamine)-L-alanyl-D-glutamyl-L-lysyl-D-alanyl-D-alanine -> ADP + Phosphate + H+ + Undecaprenyl-diphospho-N-acetylmuramoyl-(N-acetylglucosamine)-L-alanyl-D-glutaminyl-L-lysyl-D-alanyl-D-alanine  (cytosol)
   Genes: peg.805

258. 10-methyl-3-oxo-undecanoyl-ACP:NADP+ oxidoreductase, EC 1.1.1.0
   NADPH + H+ + 10-methyl-3-oxo-undecanoyl-ACP <-> NADP + 10-methyl-3-hydroxy-undecanoyl-ACP  (cytosol)
   Genes: (peg.315) or (peg.687)

259. 10-methyl-3-hydroxy-undecanoyl-ACP hydro-lyase, EC 4.2.1.0
   10-methyl-3-hydroxy-undecanoyl-ACP <-> H2O + 10-methyl-trans-undec-2-enoyl-ACP  (cytosol)
   Genes: peg.80

260. ATP:lipoate adenylyltransferase, EC 2.7.7.63
   ATP + H+ + Lipoate <-> PPi + Lipoyl-AMP  (cytosol)
   Genes: peg.1405

261. Hexadecanoate transport via proton symport
   H+ [extracellular] + Palmitate [extracellular] <-> H+ [cytosol] + Palmitate [cytosol]
   Genes: (peg.1043) or (peg.952)

262. Dipeptide transport via ABC system (ala-gly), EC 3.6.3.23, 3.A.1.5.-
   H2O [cytosol] + ATP [cytosol] + L-alanylglycine [extracellular] -> ADP [cytosol] + Phosphate [cytosol] + H+ [cytosol] + L-alanylglycine [cytosol]
   Genes: (peg.1289 and peg.1290 and peg.1291 and peg.1292) or (peg.137)

263. NCAIR synthetase and NCAIR mutase
   ATP + H2CO3 + AIR -> ADP + Phosphate + H+ + 5'-Phosphoribosyl-4-carboxy-5-aminoimidazole  (cytosol)
   Genes: peg.537

264. ATP synthase (four protons for one ATP), EC 3.6.3.14, 7.1.2.2
   ADP [cytosol] + Phosphate [cytosol] + 4 H+ [extracellular] <-> H2O [cytosol] + ATP [cytosol] + 3 H+ [cytosol]
   Genes: peg.1575 and peg.1577 and peg.1578 and peg.1579 and peg.1581 and peg.1582 and peg.1583

265. ATP:Sedoheptulose 7-phosphate 1-phosphotransferase, EC 2.7.1.11
   ATP + Sedoheptulose7-phosphate <-> ADP + Sedoheptulose 1,7-bisphosphate  (cytosol)
   Genes: peg.422

266. 12-methyl-3-oxo-tridecanoyl-ACP:NADP+ oxidoreductase, EC 1.1.1.0
   NADPH + H+ + 12-methyl-3-oxo-tridecanoyl-ACP <-> NADP + 12-methyl-3-hydroxy-tridecanoyl-ACP  (cytosol)
   Genes: (peg.315) or (peg.687)

267. 12-methyl-3-hydroxy-tridecanoyl-ACP hydro-lyase, EC 4.2.1.0
   12-methyl-3-hydroxy-tridecanoyl-ACP <-> H2O + 12-methyl-trans-tridec-2-enoyl-ACP  (cytosol)
   Genes: peg.80

268. O-Phospho-4-hydroxy-L-threonine phospho-lyase (adding water), EC 4.2.3.1
   H2O + 4-(Phosphonooxy)-threonine -> Phosphate + H+ + 4-Hydroxy-L-threonine  (cytosol)
   Genes: (peg.1285) or (peg.904)

269. 14-methyl-3-oxo-pentadecanoyl-ACP:NADP+ oxidoreductase, EC 1.1.1.0
   NADPH + H+ + 14-methyl-3-oxo-pentadecanoyl-ACP <-> NADP + 14-methyl-3-hydroxy-pentadecanoyl-ACP  (cytosol)
   Genes: (peg.315) or (peg.687)

270. 14-methyl-3-hydroxy-pentadecanoyl-ACP hydro-lyase, EC 4.2.1.0
   14-methyl-3-hydroxy-pentadecanoyl-ACP <-> H2O + 14-methyl-trans-pentadec-2-enoyl-ACP  (cytosol)
   Genes: peg.80

271. UDPMurAc(oyl-L-Ala-D-gamma-Glu-L-Lys-D-Ala-D-Ala):undecaprenyl-, EC 2.7.8.13
   Undecaprenylphosphate + UDPMurAc(oyl-L-Ala-D-gamma-Glu-L-Lys-D-Ala-D-Ala) <-> UMP + MurAc(oyl-L-Ala-D-gamma-Glu-L-Lys-D-Ala-D-Ala)-diphospho- undecaprenol  (cytosol)
   Genes: peg.1308

272. ATP:nucleoside-phosphate phosphotransferase, EC 2.7.4.4
   ATP + UMP <-> ADP + UDP  (cytosol)
   Genes: peg.738

273. UDP-N-acetylglucosamine:undecaprenylphosphate N-acetylglucosamine -1-phosphate transferase, EC 2.7.8.33
   UDP-N-acetylglucosamine + Undecaprenylphosphate <-> UMP + Undecaprenyl diphospho N-acetyl-glucosamine  (cytosol)
   Genes: peg.935

274. UDPMurAc(oyl-L-Ala-D-gamma-Glu-L-Lys-D-Ala-D-Ala):undecaprenyl-, EC 2.7.8.13
   Undecaprenylphosphate + UDP-N-acetylmuramoyl-L-alanyl-D-glutamyl-6-carboxy-L-lysyl-D-alanyl- D-alanine <-> UMP + Undecaprenyl-diphospho-N-acetylmuramoyl-L-alanyl-D-glutamyl-meso-2-6-diaminopimeloyl-D-alanyl-D-alanine  (cytosol)
   Genes: peg.1308

275. UDP-N-acetylglucosamine-N-acetylmuramyl-(pentapeptide)pyrophosphoryl-undecaprenol N-acetylglucosamine transferase, EC 2.4.1.227
   UDP-N-acetylglucosamine + Undecaprenyl-diphospho-N-acetylmuramoyl-L-alanyl-D-glutamyl-meso-2-6-diaminopimeloyl-D-alanyl-D-alanine <-> UDP + Undecaprenyl-diphospho-N-acetylmuramoyl--N-acetylglucosamine-L-ala-D-glu-meso-2-6-diaminopimeloyl-D-ala-D-ala  (cytosol)
   Genes: peg.1306

276. Undecaprenyl-diphospho-N-acetylmuramoyl-(N-acetylglucosamine)-, EC 6.3.1.2
   ATP + NH3 + Undecaprenyl-diphospho-N-acetylmuramoyl--N-acetylglucosamine-L-ala-D-glu-meso-2-6-diaminopimeloyl-D-ala-D-ala -> ADP + Phosphate + H+ + Undecaprenyl-diphospho-N-acetylmuramoyl-(N-acetylglucosamine)-L-alanyl-D-glutaminyl-meso-2,6-diaminopimeloyl-D-alanyl-D-alanine  (cytosol)
   Genes: peg.805

277. UDP-N-acetylglucosamine-N-acetylmuramyl-(pentapeptide)pyrophosphoryl-undecaprenol N-acetylglucosamine transferase, EC 2.4.1.227
   UDP-N-acetylglucosamine + MurAc(oyl-L-Ala-D-gamma-Glu-L-Lys-D-Ala-D-Ala)-diphospho- undecaprenol <-> UDP + Undecaprenyl-diphospho-N-acetylmuramoyl-(N-acetylglucosamine)-L-alanyl-gamma-D-glutamyl-L-lysyl-D-alanyl-D-alanine  (cytosol)
   Genes: peg.1306

278. Undecaprenyl-diphospho-N-acetylmuramoyl-(N-acetylglucosamine)-, EC 6.3.1.2
   ATP + NH3 + Undecaprenyl-diphospho-N-acetylmuramoyl-(N-acetylglucosamine)-L-alanyl-gamma-D-glutamyl-L-lysyl-D-alanyl-D-alanine -> ADP + Phosphate + H+ + Undecaprenyl-diphospho-N-acetylmuramoyl-(N-acetylglucosamine)-L-alanyl-D-isoglutaminyl-L-lysyl-D-alanyl-D-alanine  (cytosol)
   Genes: peg.805

279. ZN2t4
   Zn2+ [cytosol] + H+ [extracellular] + K+ [extracellular] <-> Zn2+ [extracellular] + H+ [cytosol] + K+ [cytosol]
   Genes: peg.955

280. iron (II) transport via ABC system
   H2O [cytosol] + ATP [cytosol] + Fe2+ [extracellular] -> ADP [cytosol] + Phosphate [cytosol] + H+ [cytosol] + Fe2+ [cytosol]
   Genes: peg.1123

281. Dipeptide transport via ABC system (gly-met), EC 3.6.3.23, 3.A.1.5.-
   H2O [cytosol] + ATP [cytosol] + Gly-Met [extracellular] -> ADP [cytosol] + Phosphate [cytosol] + H+ [cytosol] + Gly-Met [cytosol]
   Genes: (peg.1289 and peg.1290 and peg.1291 and peg.1292) or (peg.137)

282. Gly-Try ABC transporters, EC 3.A.1.5.-
   H2O [cytosol] + ATP [cytosol] + Gly-Tyr [extracellular] -> ADP [cytosol] + Phosphate [cytosol] + Gly-Tyr [cytosol]
   Genes: (peg.1289 and peg.1290 and peg.1291 and peg.1292) or (peg.137)

283. UDP-N-acetyl-D-glucosamine 4-epimerase, EC 5.1.3.7
   UDP-N-acetylglucosamine <-> UDP-N-acetyl-D-galactosamine  (cytosol)
   Genes: (peg.1090) or (peg.460) or (peg.625)

284. NADH dehydrogenase (ubiquinone-8 & 3.5 protons), EC 1.6.5.3
   NADH [cytosol] + 4.5 H+ [cytosol] + Ubiquinone-8 [cytosol] <-> NAD [cytosol] + 3.5 H+ [extracellular] + Ubiquinol-8 [cytosol]
   Genes: (peg.1181 and peg.1182) or (peg.1181 and peg.1182 and peg.1187 and peg.1190)

285. fatty-acid--CoA ligase (octadecenoate), EC 6.2.1.3
   ATP + CoA + H+ + octadecenoate -> PPi + AMP + Octadecenoyl-CoA  (cytosol)
   Genes: (peg.1056) or (peg.1293)

286. FACOAL140(ISO), EC 6.2.1.3
   ATP + CoA + H+ + fa1 -> PPi + AMP + fa1coa  (cytosol)
   Genes: (peg.1056) or (peg.1293)

287. rxn04454, EC 4.1.99.-
   Isochorismate -> Pyruvate + SALC  (cytosol)
   Genes: peg.1340

288. Dipeptide transport via ABC system (ala-his), EC 3.6.3.23, 3.A.1.5.-
   H2O [cytosol] + ATP [cytosol] + Ala-His [extracellular] -> ADP [cytosol] + Phosphate [cytosol] + H+ [cytosol] + Ala-His [cytosol]
   Genes: (peg.1289 and peg.1290 and peg.1291 and peg.1292) or (peg.137)

289. chlorideion transport out via diffusion
   Cl- [extracellular] <-> Cl- [cytosol]
   Genes: peg.1214

290. anteisopentadecanoyl-lipoteichoic acid synthesis (n=24), linked, N-acetylglucosamine substituted, EC 2.7.8.-
   24 UDP-N-acetylglucosamine + Anteisopentadecanoyllipoteichoic acid (n=24), linked, unsubstituted <-> 24 UDP + Anteisopentadecanoyllipoteichoic acid (n=24), linked, N-acetyl-D-glucosamine  (cytosol)
   Genes: peg.935